AGORA2 Blautia nov ERR1022424: Transport, extracellular (part 2 of 2)
Organism: Blautia nov ERR1022424
132 reactions and 128 genes.

- ATP [cytosol] + Glycylphenylalanine [extracellular space] + Water [cytosol] → ADP [cytosol] + Glycylphenylalanine [cytosol] + proton [cytosol] + hydrogenphosphate [cytosol]. Glycyl-L-phenylalanine transport via ABC system, encoded by (ERR1022424.contigs.RAST.CDS.2158 or ERR1022424.contigs.RAST.CDS.1169 or ERR1022424.contigs.RAST.CDS.2737 or ERR1022424.contigs.RAST.CDS.1248 or ERR1022424.contigs.RAST.CDS.671) or (ERR1022424.contigs.RAST.CDS.1250 or ERR1022424.contigs.RAST.CDS.2156 or ERR1022424.contigs.RAST.CDS.669) or (ERR1022424.contigs.RAST.CDS.2736 or ERR1022424.contigs.RAST.CDS.2157 or ERR1022424.contigs.RAST.CDS.1249 or ERR1022424.contigs.RAST.CDS.670) or ERR1022424.contigs.RAST.CDS.1167 or (ERR1022424.contigs.RAST.CDS.2735 or ERR1022424.contigs.RAST.CDS.2435 or ERR1022424.contigs.RAST.CDS.667 or ERR1022424.contigs.RAST.CDS.2159 or ERR1022424.contigs.RAST.CDS.1252 or ERR1022424.contigs.RAST.CDS.1379 or ERR1022424.contigs.RAST.CDS.1171).
- ATP [cytosol] + Glycylproline [extracellular space] + Water [cytosol] → ADP [cytosol] + Glycylproline [cytosol] + proton [cytosol] + hydrogenphosphate [cytosol]. Glycyl-L-proline transport via ABC system, encoded by (ERR1022424.contigs.RAST.CDS.2158 or ERR1022424.contigs.RAST.CDS.671 or ERR1022424.contigs.RAST.CDS.2737 or ERR1022424.contigs.RAST.CDS.1248 or ERR1022424.contigs.RAST.CDS.1169) or (ERR1022424.contigs.RAST.CDS.669 or ERR1022424.contigs.RAST.CDS.1250 or ERR1022424.contigs.RAST.CDS.2156) or (ERR1022424.contigs.RAST.CDS.1249 or ERR1022424.contigs.RAST.CDS.670 or ERR1022424.contigs.RAST.CDS.2736 or ERR1022424.contigs.RAST.CDS.2157) or ERR1022424.contigs.RAST.CDS.1167 or (ERR1022424.contigs.RAST.CDS.2159 or ERR1022424.contigs.RAST.CDS.667 or ERR1022424.contigs.RAST.CDS.1252 or ERR1022424.contigs.RAST.CDS.2735 or ERR1022424.contigs.RAST.CDS.2435 or ERR1022424.contigs.RAST.CDS.1379 or ERR1022424.contigs.RAST.CDS.1171).
- ATP [cytosol] + Glycyl-L-tyrosine [extracellular space] + Water [cytosol] → ADP [cytosol] + Glycyl-L-tyrosine [cytosol] + proton [cytosol] + hydrogenphosphate [cytosol]. Glycyl-L-tyrosine transport via ABC system, encoded by (ERR1022424.contigs.RAST.CDS.2158 or ERR1022424.contigs.RAST.CDS.1248 or ERR1022424.contigs.RAST.CDS.2737 or ERR1022424.contigs.RAST.CDS.1169 or ERR1022424.contigs.RAST.CDS.671) or (ERR1022424.contigs.RAST.CDS.1250 or ERR1022424.contigs.RAST.CDS.2156 or ERR1022424.contigs.RAST.CDS.669) or (ERR1022424.contigs.RAST.CDS.2736 or ERR1022424.contigs.RAST.CDS.2157 or ERR1022424.contigs.RAST.CDS.670 or ERR1022424.contigs.RAST.CDS.1249) or ERR1022424.contigs.RAST.CDS.1167 or (ERR1022424.contigs.RAST.CDS.1252 or ERR1022424.contigs.RAST.CDS.667 or ERR1022424.contigs.RAST.CDS.2159 or ERR1022424.contigs.RAST.CDS.2435 or ERR1022424.contigs.RAST.CDS.2735 or ERR1022424.contigs.RAST.CDS.1379 or ERR1022424.contigs.RAST.CDS.1171).
- Water [extracellular space] ⇌ Water [cytosol]. H2O Transport via Diffusion, no gene assigned.
- Hydrogen [cytosol] ⇌ Hydrogen [extracellular space]. hydrogen transport, no gene assigned.
- ATP [cytosol] + Water [cytosol] + Protoheme [extracellular space] → ADP [cytosol] + proton [cytosol] + Protoheme [cytosol] + hydrogenphosphate [cytosol]. Heme transport via ABC system (EC 3.6.3.41), no gene assigned.
- ATP [cytosol] + Water [cytosol] + hexanesulfonate [extracellular space] → ADP [cytosol] + proton [cytosol] + hexanesulfonate [cytosol] + hydrogenphosphate [cytosol]. hexanesulfonate transport via ABC system, encoded by ERR1022424.contigs.RAST.CDS.1891 and unknown genes.
- ATP [cytosol] + Water [cytosol] + Hg2+ [cytosol] → ADP [cytosol] + proton [cytosol] + Hg2+ [extracellular space] + hydrogenphosphate [cytosol]. Mercury (Hg+2) ABC transporter, encoded by ERR1022424.contigs.RAST.CDS.2558 or ERR1022424.contigs.RAST.CDS.996 or ERR1022424.contigs.RAST.CDS.2581 or ERR1022424.contigs.RAST.CDS.1613.
- ATP [cytosol] + Water [cytosol] + L-histidine [extracellular space] → ADP [cytosol] + proton [cytosol] + L-histidine [cytosol] + hydrogenphosphate [cytosol]. L-histidine transport via ABC system (EC 3.6.3.21), encoded by ERR1022424.contigs.RAST.CDS.3265.
- Hypoxanthine [extracellular space] ⇌ Hypoxanthine [cytosol]. Hypoxanthine Transport, encoded by ERR1022424.contigs.RAST.CDS.3430.
- ATP [cytosol] + Water [cytosol] + L-isoleucine [extracellular space] → ADP [cytosol] + proton [cytosol] + L-isoleucine [cytosol] + hydrogenphosphate [cytosol]. L-isoleucine transport via ABC system, encoded by ERR1022424.contigs.RAST.CDS.224 or ERR1022424.contigs.RAST.CDS.220 or ERR1022424.contigs.RAST.CDS.222 or ERR1022424.contigs.RAST.CDS.223 or ERR1022424.contigs.RAST.CDS.221.
- ATP [cytosol] + Water [cytosol] + Isethionic acid [extracellular space] → ADP [cytosol] + proton [cytosol] + Isethionic acid [cytosol] + hydrogenphosphate [cytosol]. isethionate transport via ABC system, encoded by unknown genes and ERR1022424.contigs.RAST.CDS.1891.
- L-cysteate(1-) [extracellular space] + ATP [cytosol] + Water [cytosol] → L-cysteate(1-) [cytosol] + ADP [cytosol] + proton [cytosol] + hydrogenphosphate [cytosol]. L-cysteate transport via ABC system, encoded by ERR1022424.contigs.RAST.CDS.1891 and unknown genes.
- ATP [cytosol] + Water [cytosol] + L-leucine [extracellular space] → ADP [cytosol] + proton [cytosol] + L-leucine [cytosol] + hydrogenphosphate [cytosol]. L-leucine transport via ABC system, encoded by ERR1022424.contigs.RAST.CDS.224 or ERR1022424.contigs.RAST.CDS.220 or ERR1022424.contigs.RAST.CDS.222 or ERR1022424.contigs.RAST.CDS.223 or ERR1022424.contigs.RAST.CDS.221.
- proton [extracellular space] + L-lactate [extracellular space] ⇌ proton [cytosol] + L-lactate [cytosol]. L-Lactate Reversible Transport via Proton Symport, no gene assigned.
- ATP [cytosol] + Water [cytosol] + Maltohexaose [extracellular space] → ADP [cytosol] + proton [cytosol] + Maltohexaose [cytosol] + hydrogenphosphate [cytosol]. maltohexaose transport via ABC system, encoded by ERR1022424.contigs.RAST.CDS.1574 or (ERR1022424.contigs.RAST.CDS.4250 or ERR1022424.contigs.RAST.CDS.3526).
- ATP [cytosol] + Water [cytosol] + maltotriose [extracellular space] → ADP [cytosol] + proton [cytosol] + maltotriose [cytosol] + hydrogenphosphate [cytosol]. Maltotriose transport via ABC system (EC 3.6.3), encoded by (ERR1022424.contigs.RAST.CDS.3526 or ERR1022424.contigs.RAST.CDS.4250) and ERR1022424.contigs.RAST.CDS.1574 and unknown genes.
- ATP [cytosol] + Water [cytosol] + Maltose [extracellular space] → ADP [cytosol] + proton [cytosol] + Maltose [cytosol] + hydrogenphosphate [cytosol]. maltose transport via ABC system (EC 3.6.3.19), encoded by ((ERR1022424.contigs.RAST.CDS.4440 or ERR1022424.contigs.RAST.CDS.3596) and ERR1022424.contigs.RAST.CDS.3595 and (ERR1022424.contigs.RAST.CDS.4441 or ERR1022424.contigs.RAST.CDS.3597)) or ERR1022424.contigs.RAST.CDS.1854 or (unknown gene and (ERR1022424.contigs.RAST.CDS.3526 or ERR1022424.contigs.RAST.CDS.4250) and ERR1022424.contigs.RAST.CDS.1574).
- Maltose [extracellular space] + Phosphoenolpyruvate [cytosol] → Maltose 6-phosphate [cytosol] + Pyruvate [cytosol]. maltose transport via PEP:Pyr PTS, encoded by unknown genes and (ERR1022424.contigs.RAST.CDS.2544 or ERR1022424.contigs.RAST.CDS.887 or ERR1022424.contigs.RAST.CDS.1203).
- D-Mannose [extracellular space] + Phosphoenolpyruvate [cytosol] → D-Mannose 6-phosphate [cytosol] + Pyruvate [cytosol]. D-mannose transport via PEP:Pyr PTS, encoded by (ERR1022424.contigs.RAST.CDS.1203 or ERR1022424.contigs.RAST.CDS.2544 or ERR1022424.contigs.RAST.CDS.887) and unknown genes.
- ATP [cytosol] + Water [cytosol] + L-methionyl-L-alanine [extracellular space] → ADP [cytosol] + proton [cytosol] + L-methionyl-L-alanine [cytosol] + hydrogenphosphate [cytosol]. L-methionyl-L-alanine transport via ABC system, encoded by (ERR1022424.contigs.RAST.CDS.2737 or ERR1022424.contigs.RAST.CDS.1169 or ERR1022424.contigs.RAST.CDS.1248 or ERR1022424.contigs.RAST.CDS.671 or ERR1022424.contigs.RAST.CDS.2158) or (ERR1022424.contigs.RAST.CDS.669 or ERR1022424.contigs.RAST.CDS.2156 or ERR1022424.contigs.RAST.CDS.1250) or (ERR1022424.contigs.RAST.CDS.2736 or ERR1022424.contigs.RAST.CDS.2157 or ERR1022424.contigs.RAST.CDS.670 or ERR1022424.contigs.RAST.CDS.1249) or ERR1022424.contigs.RAST.CDS.1167 or (ERR1022424.contigs.RAST.CDS.1171 or ERR1022424.contigs.RAST.CDS.1379 or ERR1022424.contigs.RAST.CDS.2435 or ERR1022424.contigs.RAST.CDS.2735 or ERR1022424.contigs.RAST.CDS.1252 or ERR1022424.contigs.RAST.CDS.667 or ERR1022424.contigs.RAST.CDS.2159).
- ATP [cytosol] + Water [cytosol] + D-Methionine [extracellular space] → ADP [cytosol] + proton [cytosol] + D-Methionine [cytosol] + hydrogenphosphate [cytosol]. D-methionine transport via ABC system, encoded by unknown gene and ERR1022424.contigs.RAST.CDS.2322 and ERR1022424.contigs.RAST.CDS.2321.
- ATP [cytosol] + Water [cytosol] + L-Methionine Sulfoxide [extracellular space] → ADP [cytosol] + proton [cytosol] + L-Methionine Sulfoxide [cytosol] + hydrogenphosphate [cytosol]. L-methionine S-oxide transport via ABC system, encoded by unknown gene and ERR1022424.contigs.RAST.CDS.2322 and ERR1022424.contigs.RAST.CDS.2321.
- ATP [cytosol] + Water [cytosol] + L-methionine-R-sulfoxide [extracellular space] → ADP [cytosol] + proton [cytosol] + L-methionine-R-sulfoxide [cytosol] + hydrogenphosphate [cytosol]. L-methionine R-oxide transport via ABC system, encoded by unknown gene and ERR1022424.contigs.RAST.CDS.2321 and ERR1022424.contigs.RAST.CDS.2322.
- ATP [cytosol] + Water [cytosol] + L-methionine [extracellular space] → ADP [cytosol] + proton [cytosol] + L-methionine [cytosol] + hydrogenphosphate [cytosol]. L-methionine transport via ABC system, encoded by unknown gene and ERR1022424.contigs.RAST.CDS.2322 and ERR1022424.contigs.RAST.CDS.2321.
- Menaquinone 7 [extracellular space] → Menaquinone 7 [cytosol]. Menaquinone secretion (menaquinone 7), no gene assigned.
- D-Mannitol [extracellular space] + Phosphoenolpyruvate [cytosol] → D-Mannitol 1-phosphate [cytosol] + Pyruvate [cytosol]. mannitol transport via PEP:Pyr PTS, encoded by unknown gene and (ERR1022424.contigs.RAST.CDS.1203 or ERR1022424.contigs.RAST.CDS.887 or ERR1022424.contigs.RAST.CDS.2544) and unknown genes.
- proton [extracellular space] + Mn2+ [extracellular space] → proton [cytosol] + Mn2+ [cytosol]. manganese transport in via proton symport, no gene assigned.
- ATP [cytosol] + Water [cytosol] + Molybdate [extracellular space] → ADP [cytosol] + proton [cytosol] + Molybdate [cytosol] + hydrogenphosphate [cytosol]. molybdate transport via ABC system (EC 3.6.3.29), encoded by ERR1022424.contigs.RAST.CDS.2144.
- ATP [cytosol] + Water [cytosol] + 3-(n-Morpholino)Propanesulfonic Acid [extracellular space] → ADP [cytosol] + proton [cytosol] + 3-(n-Morpholino)Propanesulfonic Acid [cytosol] + hydrogenphosphate [cytosol]. MOPS transport via ABC system, encoded by ERR1022424.contigs.RAST.CDS.1891 and unknown genes.
- ATP [cytosol] + Water [cytosol] + methanesulfonate [extracellular space] → ADP [cytosol] + proton [cytosol] + methanesulfonate [cytosol] + hydrogenphosphate [cytosol]. methanesulfonate transport via ABC system (periplasm), encoded by ERR1022424.contigs.RAST.CDS.1891 and unknown genes.
- proton [extracellular space] + Sodium [cytosol] ⇌ proton [cytosol] + Sodium [extracellular space]. Sodium Proton Antiporter (H:Na Is 1:1), encoded by ERR1022424.contigs.RAST.CDS.263 or (ERR1022424.contigs.RAST.CDS.263 and unknown gene).
- Ammonium [extracellular space] ⇌ Ammonium [cytosol]. Transport of Ammonium ion (EC 3.2.1.18), no gene assigned.
- NMN [extracellular space] → NMN [cytosol]. NMN permease, encoded by ERR1022424.contigs.RAST.CDS.1716.
- proton [extracellular space] + Nitrite [extracellular space] ⇌ proton [cytosol] + Nitrite [cytosol]. nitrite transport in via proton symport, reversible, encoded by ERR1022424.contigs.RAST.CDS.2106.
- ATP [cytosol] + Water [cytosol] + Nitrate [extracellular space] → ADP [cytosol] + proton [cytosol] + Nitrate [cytosol] + hydrogenphosphate [cytosol]. nitrate transport via ABC system, encoded by ERR1022424.contigs.RAST.CDS.1890.
- O2 [extracellular space] → O2 [cytosol]. O2 transport in via diffusion, no gene assigned.
- proton [extracellular space] + octadecanoate (n-C18:0) [extracellular space] → proton [cytosol] + octadecanoate (n-C18:0) [cytosol]. Octadecanoate transport via proton symport, no gene assigned.
- ATP [cytosol] + Water [cytosol] + Lead [cytosol] → ADP [cytosol] + proton [cytosol] + Lead [extracellular space] + hydrogenphosphate [cytosol]. Lead (Pb+2) ABC transporter, encoded by ERR1022424.contigs.RAST.CDS.996 or ERR1022424.contigs.RAST.CDS.2581 or ERR1022424.contigs.RAST.CDS.1613 or ERR1022424.contigs.RAST.CDS.2558.
- proton [extracellular space] + L-phenylalanine [extracellular space] ⇌ proton [cytosol] + L-phenylalanine [cytosol]. L-phenylalanine reversible transport via proton symport, no gene assigned.
- ATP [cytosol] + Water [cytosol] + hydrogenphosphate [extracellular space] → ADP [cytosol] + proton [cytosol] + 2 hydrogenphosphate [cytosol]. phosphate transport via ABC system (EC 3.6.3.27), encoded by ERR1022424.contigs.RAST.CDS.27 and ERR1022424.contigs.RAST.CDS.29 and ERR1022424.contigs.RAST.CDS.25 and ERR1022424.contigs.RAST.CDS.28.
- 3 Sodium [extracellular space] + hydrogenphosphate [extracellular space] → 3 Sodium [cytosol] + hydrogenphosphate [cytosol]. PIt7ir, encoded by ERR1022424.contigs.RAST.CDS.1029 or ERR1022424.contigs.RAST.CDS.3110.
- Sodium [extracellular space] + (R)-Pantothenate [extracellular space] → Sodium [cytosol] + (R)-Pantothenate [cytosol]. Pantothenate sodium symporter, no gene assigned.
- Sodium [extracellular space] + L-proline [extracellular space] ⇌ Sodium [cytosol] + L-proline [cytosol]. proline transporter, encoded by ERR1022424.contigs.RAST.CDS.3993.
- ATP [cytosol] + Water [cytosol] + Putrescine [extracellular space] → ADP [cytosol] + proton [cytosol] + hydrogenphosphate [cytosol] + Putrescine [cytosol]. Putrescine-ABC transport (EC 3.6.3.31), encoded by (ERR1022424.contigs.RAST.CDS.882 or ERR1022424.contigs.RAST.CDS.879) and (ERR1022424.contigs.RAST.CDS.885 or ERR1022424.contigs.RAST.CDS.884) and unknown genes and ERR1022424.contigs.RAST.CDS.881 and (ERR1022424.contigs.RAST.CDS.883 or ERR1022424.contigs.RAST.CDS.880) and unknown gene.
- proton [extracellular space] + Riboflavin [extracellular space] ⇌ proton [cytosol] + Riboflavin [cytosol]. riboflavin transport in via proton symport reversible, encoded by ERR1022424.contigs.RAST.CDS.503.
- Phosphoenolpyruvate [cytosol] + Salicin [extracellular space] → Pyruvate [cytosol] + Salicin 6-phosphate [cytosol]. salicin transport via PEP:Pyr PTS, encoded by (ERR1022424.contigs.RAST.CDS.2544 or ERR1022424.contigs.RAST.CDS.887 or ERR1022424.contigs.RAST.CDS.1203) and unknown genes.
- Phosphoenolpyruvate [cytosol] + D-glucitol [extracellular space] → Pyruvate [cytosol] + D-Sorbitol 6-phosphate [cytosol]. D sorbitol transport via PEPPyr PTS, encoded by (ERR1022424.contigs.RAST.CDS.1203 or ERR1022424.contigs.RAST.CDS.887 or ERR1022424.contigs.RAST.CDS.2544) and unknown genes.
- proton [extracellular space] + L-serine [extracellular space] ⇌ proton [cytosol] + L-serine [cytosol]. L-serine reversible transport via proton symport, no gene assigned.
- ATP [cytosol] + Water [cytosol] + Siroheme [extracellular space] → ADP [cytosol] + proton [cytosol] + hydrogenphosphate [cytosol] + Siroheme [cytosol]. Siroheme transport via ABC system, no gene assigned.
- proton [extracellular space] + sulfate [extracellular space] ⇌ proton [cytosol] + sulfate [cytosol]. sulfate transport in via proton symport, no gene assigned.
- ATP [cytosol] + Water [cytosol] + Spermidine [extracellular space] → ADP [cytosol] + proton [cytosol] + hydrogenphosphate [cytosol] + Spermidine [cytosol]. spermidine transport via ABC system (EC 3.6.3.31), encoded by unknown genes and ERR1022424.contigs.RAST.CDS.881 and (ERR1022424.contigs.RAST.CDS.880 or ERR1022424.contigs.RAST.CDS.883) and unknown gene and (ERR1022424.contigs.RAST.CDS.879 or ERR1022424.contigs.RAST.CDS.882) and (ERR1022424.contigs.RAST.CDS.885 or ERR1022424.contigs.RAST.CDS.884).
- ATP [cytosol] + Water [cytosol] + Stachyose [extracellular space] → ADP [cytosol] + proton [cytosol] + hydrogenphosphate [cytosol] + Stachyose [cytosol]. stachyose transport via ABC system (import), no gene assigned.
- proton [extracellular space] + Succinate [extracellular space] ⇌ proton [cytosol] + Succinate [cytosol]. succinate transport via proton symport, no gene assigned.
- Phosphoenolpyruvate [cytosol] + Sucrose [extracellular space] → Pyruvate [cytosol] + Sucrose 6-phosphate [cytosol]. sucrose transport via PEP:Pyr PTS (EC 2.7.1.69), encoded by unknown genes and (ERR1022424.contigs.RAST.CDS.887 or ERR1022424.contigs.RAST.CDS.2544 or ERR1022424.contigs.RAST.CDS.1203).
- ATP [cytosol] + Water [cytosol] + sulfoacetate [extracellular space] → ADP [cytosol] + proton [cytosol] + hydrogenphosphate [cytosol] + sulfoacetate [cytosol]. sulfoacetate transport via ABC system, encoded by unknown genes and ERR1022424.contigs.RAST.CDS.1891.
- ATP [cytosol] + Water [cytosol] + Taurine [extracellular space] → ADP [cytosol] + proton [cytosol] + hydrogenphosphate [cytosol] + Taurine [cytosol]. taurine transport via ABC system (EC 3.6.3.36), encoded by (ERR1022424.contigs.RAST.CDS.1891 and unknown genes or ERR1022424.contigs.RAST.CDS.1890.
- ATP [cytosol] + Water [cytosol] + Thiamin [extracellular space] → ADP [cytosol] + proton [cytosol] + hydrogenphosphate [cytosol] + Thiamin [cytosol]. thiamine transport via ABC system, no gene assigned.
- Phosphoenolpyruvate [cytosol] + Trehalose [extracellular space] → Pyruvate [cytosol] + alpha,alpha-Trehalose 6-phosphate [cytosol]. trehalose transport via PEP:Pyr PTS (EC 2.7.1.69), encoded by unknown genes and (ERR1022424.contigs.RAST.CDS.887 or ERR1022424.contigs.RAST.CDS.2544 or ERR1022424.contigs.RAST.CDS.1203) and unknown gene.
- proton [extracellular space] + tetradecanoate (n-C14:0) [extracellular space] → proton [cytosol] + tetradecanoate (n-C14:0) [cytosol]. Tetradecanoate transport via proton symport, no gene assigned.
- proton [extracellular space] + L-tyrosine [extracellular space] ⇌ proton [cytosol] + L-tyrosine [cytosol]. L-tyrosine reversible transport via proton symport, no gene assigned.
- proton [extracellular space] + uracil [extracellular space] → proton [cytosol] + uracil [cytosol]. uracil transport in via proton symport, encoded by ERR1022424.contigs.RAST.CDS.594.
- ATP [cytosol] + Water [cytosol] + L-valine [extracellular space] → ADP [cytosol] + proton [cytosol] + hydrogenphosphate [cytosol] + L-valine [cytosol]. L-valine transport via ABC system, encoded by ERR1022424.contigs.RAST.CDS.224 or ERR1022424.contigs.RAST.CDS.220 or ERR1022424.contigs.RAST.CDS.222 or ERR1022424.contigs.RAST.CDS.223 or ERR1022424.contigs.RAST.CDS.221.
- proton [extracellular space] + Xanthine [extracellular space] → proton [cytosol] + Xanthine [cytosol]. xanthine transport in via proton symport, encoded by ERR1022424.contigs.RAST.CDS.3544.
- ATP [cytosol] + Water [cytosol] + aldehydo-D-xylose [extracellular space] → ADP [cytosol] + proton [cytosol] + hydrogenphosphate [cytosol] + aldehydo-D-xylose [cytosol]. D-xylose transport via ABC system, encoded by unknown genes and ERR1022424.contigs.RAST.CDS.1058.
- aldehydo-D-xylose [extracellular space] ⇌ aldehydo-D-xylose [cytosol]. D-Xylose Reversible Transport, encoded by ERR1022424.contigs.RAST.CDS.2347 or ERR1022424.contigs.RAST.CDS.1875.
- ATP [cytosol] + Water [cytosol] + Zinc [extracellular space] → ADP [cytosol] + proton [cytosol] + hydrogenphosphate [cytosol] + Zinc [cytosol]. zinc transport via ABC system (EC 3.6.3.5), encoded by (ERR1022424.contigs.RAST.CDS.3785 or ERR1022424.contigs.RAST.CDS.3107) and ERR1022424.contigs.RAST.CDS.3784 and ERR1022424.contigs.RAST.CDS.3783.
- L-glutamate [extracellular space] + Sodium [extracellular space] → L-glutamate [cytosol] + Sodium [cytosol]. Major Facilitator (Mfs) Tcdb:2.A.18.6.3, encoded by ERR1022424.contigs.RAST.CDS.3958.
- L-arginine [extracellular space] + Ornithine [cytosol] ⇌ L-arginine [cytosol] + Ornithine [extracellular space]. Y+Lat2 Utilized Transport, encoded by ERR1022424.contigs.RAST.CDS.2578 or ERR1022424.contigs.RAST.CDS.3571 or ERR1022424.contigs.RAST.CDS.4298 or ERR1022424.contigs.RAST.CDS.3794.
- Chloride [extracellular space] ⇌ Chloride [cytosol]. Major Facilitator(MFS) TCDB:2.A.1.14.6, encoded by ERR1022424.contigs.RAST.CDS.3431.
- ATP [cytosol] + Cu2+ [extracellular space] + Water [cytosol] → ADP [cytosol] + Cu2+ [cytosol] + proton [cytosol] + hydrogenphosphate [cytosol]. Copper transport via ABC system (EC 3.6.3.4), encoded by ERR1022424.contigs.RAST.CDS.1613 or ERR1022424.contigs.RAST.CDS.996 or ERR1022424.contigs.RAST.CDS.2581 or ERR1022424.contigs.RAST.CDS.2558.
- ATP [cytosol] + Cu2+ [cytosol] + Water [cytosol] → ADP [cytosol] + Cu2+ [extracellular space] + proton [cytosol] + hydrogenphosphate [cytosol]. Copper export via ATPase (EC 3.6.3, 3.6.3.4), encoded by ERR1022424.contigs.RAST.CDS.2581 or ERR1022424.contigs.RAST.CDS.996 or ERR1022424.contigs.RAST.CDS.1613 or ERR1022424.contigs.RAST.CDS.2558.
- potassium [extracellular space] ⇌ potassium [cytosol]. potassium transport via uniport reversible (facilitated diffusion), no gene assigned.
- proton [extracellular space] + potassium [cytosol] → proton [cytosol] + potassium [extracellular space]. potassium proton antiporter irreversible, encoded by (ERR1022424.contigs.RAST.CDS.4235 or ERR1022424.contigs.RAST.CDS.4385) or ERR1022424.contigs.RAST.CDS.3610 or (ERR1022424.contigs.RAST.CDS.3609 or ERR1022424.contigs.RAST.CDS.4386 or ERR1022424.contigs.RAST.CDS.4234).
- ATP [cytosol] + Water [cytosol] + magnesium [extracellular space] → ADP [cytosol] + proton [cytosol] + magnesium [cytosol] + hydrogenphosphate [cytosol]. magnesium transport via ABC system (EC 3.6.3.2), no gene assigned.
- magnesium [cytosol] ⇌ magnesium [extracellular space]. magnesium transport in/out via permease (no H+), encoded by ERR1022424.contigs.RAST.CDS.3737.
- ATP [cytosol] + Water [cytosol] + D-ribose [cytosol] → ADP [cytosol] + proton [cytosol] + hydrogenphosphate [cytosol] + D-ribose [extracellular space]. D-ribose transport out via ABC system, encoded by ERR1022424.contigs.RAST.CDS.4421 and (ERR1022424.contigs.RAST.CDS.3861 or ERR1022424.contigs.RAST.CDS.4417) and (ERR1022424.contigs.RAST.CDS.780 or ERR1022424.contigs.RAST.CDS.4420 or ERR1022424.contigs.RAST.CDS.1062 or ERR1022424.contigs.RAST.CDS.857 or ERR1022424.contigs.RAST.CDS.3860 or ERR1022424.contigs.RAST.CDS.3816 or ERR1022424.contigs.RAST.CDS.3653 or ERR1022424.contigs.RAST.CDS.1272 or ERR1022424.contigs.RAST.CDS.3906) and (ERR1022424.contigs.RAST.CDS.4411 or ERR1022424.contigs.RAST.CDS.3905 or ERR1022424.contigs.RAST.CDS.1273 or ERR1022424.contigs.RAST.CDS.781 or ERR1022424.contigs.RAST.CDS.169 or ERR1022424.contigs.RAST.CDS.3859 or ERR1022424.contigs.RAST.CDS.4419 or ERR1022424.contigs.RAST.CDS.3650).
- ATP [cytosol] + Water [cytosol] + D-ribose [extracellular space] → ADP [cytosol] + proton [cytosol] + hydrogenphosphate [cytosol] + D-ribose [cytosol]. D-ribose transport via ABC system (EC 3.6.3.17), encoded by ERR1022424.contigs.RAST.CDS.4421 and (ERR1022424.contigs.RAST.CDS.4417 or ERR1022424.contigs.RAST.CDS.3861) and (ERR1022424.contigs.RAST.CDS.1272 or ERR1022424.contigs.RAST.CDS.3653 or ERR1022424.contigs.RAST.CDS.3906 or ERR1022424.contigs.RAST.CDS.4420 or ERR1022424.contigs.RAST.CDS.1062 or ERR1022424.contigs.RAST.CDS.780 or ERR1022424.contigs.RAST.CDS.3816 or ERR1022424.contigs.RAST.CDS.3860 or ERR1022424.contigs.RAST.CDS.857) and (ERR1022424.contigs.RAST.CDS.4411 or ERR1022424.contigs.RAST.CDS.3905 or ERR1022424.contigs.RAST.CDS.781 or ERR1022424.contigs.RAST.CDS.1273 or ERR1022424.contigs.RAST.CDS.3859 or ERR1022424.contigs.RAST.CDS.169 or ERR1022424.contigs.RAST.CDS.4419 or ERR1022424.contigs.RAST.CDS.3650).